Cofactor and Prosthetic Group Metabolism in Bacillus subtilis subsp. subtilis str. 168
Subsystem of Mergem of iYO844 translated to bigg (mergem v1.1.0) (felipeg210303/B.-subtilis-FBA), a genome-scale metabolic model of Bacillus subtilis subsp. subtilis str. 168. It holds 5 reactions and 6 genes.
The model file names no subsystems; reactions are grouped by the subsystem or pathway that their identifiers have in BiGG, VMH, KEGG or MetaCyc, so a group may be only a fragment of its pathway.

1. Alkaline phosphatase  Dihydroneopterin (AKP1_2), EC 3.1.3.1
   2-Amino-4-hydroxy-6-(erythro-1,2,3-trihydroxypropyl)dihydropteridine triphosphate + 3 H2O => Dihydroneopterin + 2 H+ + 3 Phosphate  (cytosol)
   Genes: phoA [BSU09410] or phoB [BSU05740]

2. Dephospho-CoA kinase (DPCOAK_1), EC 2.7.1.24
   ATP + Dephospho-CoA => ADP + Coenzyme A + H+  (cytosol)
   Genes: coaE [BSU29060]

3. GTP diphosphokinase (R_GTPDPK_1), EC 2.7.6.5
   ATP + GTP => AMP + Guanosine 3'-diphosphate 5'-triphosphate + H+  (cytosol)
   Genes: rsh [BSU27600]

4. 2-amino-4-hydroxy-6-hydroxymethyldihydropteridine diphosphokinase (R_HPPK2_1)
   2 Amino 4 hydroxy 6 hydroxymethyl 7 8 dihydropteridine + ATP => 2 Amino 4 hydroxy 6 hydroxymethyl 7 8 dihydropteridine diphosphate + AMP + H+  (cytosol)
   Genes: folK [BSU00790]

5. Thiaminase (R_AMPAH), EC 3.5.99.2
   H2O + Thiamin => 4-Amino-5-hydroxymethyl-2-methylpyrimidine + 4-Methyl-5-(2-hydroxyethyl)-thiazole + H+  (cytosol)
   Genes: tenA [BSU11650]